BiGGr 562_46750: Transport, Inner Membrane (part 2 of 3)
Organism: Escherichia coli (genome 562.46750)
365 reactions and 279 genes.
The model file names no subsystems; reactions are grouped by the subsystem or pathway that their identifiers have in BiGG, VMH, KEGG or MetaCyc, so a group may be only a fragment of its pathway.

reaction | equation | compartment | EC | gene rule | PMID
L-tryptophan transport out (periplasm) | L-tryptophan zwitterion [cytosol] -> L-tryptophan zwitterion [periplasm] | several | - | HAKCLJGL_02794 | -
taurine transport via ABC system (periplasm) | ATP(4-) [cytosol] + H2O [cytosol] + taurine [periplasm] -> ADP(3-) [cytosol] + hydron [cytosol] + phosphate [cytosol] + taurine [cytosol] | several | 3.6.3.36 | HAKCLJGL_04260 and HAKCLJGL_04258 and HAKCLJGL_04259 | -
NMN transport via NMN glycohydrolase (periplasm) | H2O [cytosol] + NMN(-) [periplasm] -> hydron [cytosol] + nicotinamide [cytosol] + D-ribofuranose 5-phosphate(2-) [cytosol] | several | 3.2.2.14 | - | -
thiamine transport via ABC system (periplasm) | ATP(4-) [cytosol] + H2O [cytosol] + thiamine(1+) [periplasm] -> ADP(3-) [cytosol] + hydron [cytosol] + phosphate [cytosol] + thiamine(1+) [cytosol] | several | - | HAKCLJGL_04607 and HAKCLJGL_04605 and HAKCLJGL_04606 | -
trehalose transport via PEP:Pyr PTS (periplasm) | phosphonatoenolpyruvate [cytosol] + alpha,alpha-trehalose [periplasm] -> pyruvate [cytosol] + alpha,alpha-trehalose 6-phosphate(2-) [cytosol] | several | 2.7.1.69 | HAKCLJGL_01415 and HAKCLJGL_04818 and HAKCLJGL_01416 and HAKCLJGL_01417 | -
D-xylose transport via ABC system (periplasm) | ATP(4-) [cytosol] + H2O [cytosol] + D-xylopyranose [periplasm] -> ADP(3-) [cytosol] + hydron [cytosol] + phosphate [cytosol] + D-xylopyranose [cytosol] | several | - | HAKCLJGL_00223 and HAKCLJGL_00225 and HAKCLJGL_00224 | -
Cob(1)alamin transport via ABC system (periplasm) | ATP(4-) [cytosol] + cob(I)alamin(1-) [periplasm] + H2O [cytosol] -> ADP(3-) [cytosol] + cob(I)alamin(1-) [cytosol] + hydron [cytosol] + phosphate [cytosol] | several | 3.6.3.33 | HAKCLJGL_02292 and HAKCLJGL_04518 and HAKCLJGL_02290 | -
N-Acetyl-D-glucosamine transport via PEP:Pyr PTS  (periplasm) | N-acetyl-D-glucosamine [periplasm] + phosphonatoenolpyruvate [cytosol] -> N-acetyl-D-glucosamine 6-phosphate(2-) [cytosol] + pyruvate [cytosol] | several | - | (HAKCLJGL_01416 and HAKCLJGL_01415 and HAKCLJGL_01417 and HAKCLJGL_03210) or (HAKCLJGL_01417 and HAKCLJGL_01416 and HAKCLJGL_03962) | -
N-acetyl-D-mannosamine transport via PTS  (periplasm) | N-acetyl-D-mannosamine [periplasm] + phosphonatoenolpyruvate [cytosol] -> N-acetyl-D-mannopyranosamine 6-phosphate(2-) [cytosol] + pyruvate [cytosol] | several | - | HAKCLJGL_01417 and HAKCLJGL_02182 and HAKCLJGL_01416 and HAKCLJGL_02183 and HAKCLJGL_02181 | -
M-diaminopimelic acid ABC transport (periplasm) | meso-2,6-diaminopimelic acid dizwitterion [periplasm] + ATP(4-) [cytosol] + H2O [cytosol] -> meso-2,6-diaminopimelic acid dizwitterion [cytosol] + ADP(3-) [cytosol] + hydron [cytosol] + phosphate [cytosol] | several | - | - | -
Na+/Acetate symport (periplasm) | acetate [periplasm] + sodium(1+) [periplasm] -> acetate [cytosol] + sodium(1+) [cytosol] | several | - | HAKCLJGL_04994 | -
Dihydroxyacetone transport via facilitated diffusion (periplasm) | dihydroxyacetone [periplasm] <-> dihydroxyacetone [cytosol] | several | - | - | -
L-ascorbate transport via PEP:Pyr PTS (periplasm) | L-ascorbic acid [periplasm] + phosphonatoenolpyruvate [cytosol] -> L-ascorbate-6-phosphate [cytosol] + pyruvate [cytosol] | several | - | HAKCLJGL_04862 and HAKCLJGL_04864 and HAKCLJGL_01417 and HAKCLJGL_01416 and HAKCLJGL_04863 | -
L-aspartate transport via ABC system (periplasm) | L-aspartate(1-) [periplasm] + ATP(4-) [cytosol] + H2O [cytosol] -> ADP(3-) [cytosol] + L-aspartate(1-) [cytosol] + hydron [cytosol] + phosphate [cytosol] | several | 3.6.3.21 | HAKCLJGL_03982 and HAKCLJGL_03984 and HAKCLJGL_03981 and HAKCLJGL_03983 | -
Hypoxanthine transport (periplasm) | hypoxanthine [periplasm] <-> hypoxanthine [cytosol] | several | - | HAKCLJGL_04997 or HAKCLJGL_00926 | -
Nicotinic acid uptake (periplasm) | nicotinate [periplasm] -> nicotinate [cytosol] | several | - | - | -
Carnitine/butyrobetaine antiporter (periplasm) | (R)-carnitine [periplasm] + 4-(trimethylammonio)butanoate [cytosol] -> (R)-carnitine [cytosol] + 4-(trimethylammonio)butanoate [periplasm] | several | - | HAKCLJGL_04634 | -
D-fructose transport via PEP:Pyr PTS (periplasm) | beta-D-fructofuranose [periplasm] + phosphonatoenolpyruvate [cytosol] -> beta-D-fructofuranose 1-phosphate(2-) [cytosol] + pyruvate [cytosol] | several | - | HAKCLJGL_01417 and HAKCLJGL_01658 and HAKCLJGL_01656 and HAKCLJGL_01416 | -
D-sorbitol transport via PEP:Pyr PTS (periplasm) | phosphonatoenolpyruvate [cytosol] + D-glucitol [periplasm] -> pyruvate [cytosol] + D-glucitol 6-phosphate(2-) [cytosol] | several | - | HAKCLJGL_01416 and HAKCLJGL_01131 and HAKCLJGL_01132 and HAKCLJGL_01134 and HAKCLJGL_01417 | -
butanesulfonate transport via ABC system (periplasm) | ATP(4-) [cytosol] + butane-1-sulfonate [periplasm] + H2O [cytosol] -> ADP(3-) [cytosol] + butane-1-sulfonate [cytosol] + hydron [cytosol] + phosphate [cytosol] | several | - | (HAKCLJGL_03648 and HAKCLJGL_03649 and HAKCLJGL_03646) or (HAKCLJGL_04259 and HAKCLJGL_04260 and HAKCLJGL_04258) | -
ethanesulfonate transport via ABC system (periplasm) | ATP(4-) [cytosol] + ethanesulfonate [periplasm] + H2O [cytosol] -> ADP(3-) [cytosol] + ethanesulfonate [cytosol] + hydron [cytosol] + phosphate [cytosol] | several | - | HAKCLJGL_03648 and HAKCLJGL_03649 and HAKCLJGL_03646 | -
sulfoacetate transport via ABC system (periplasm) | ATP(4-) [cytosol] + H2O [cytosol] + sulfonatoacetate [periplasm] -> ADP(3-) [cytosol] + hydron [cytosol] + phosphate [cytosol] + sulfonatoacetate [cytosol] | several | - | HAKCLJGL_03648 and HAKCLJGL_03649 and HAKCLJGL_03646 | -
protoheme transport via ABC system (periplasm) | ATP(4-) [cytosol] + H2O [cytosol] + ferroheme b(2-) [cytosol] -> ADP(3-) [cytosol] + hydron [cytosol] + ferroheme b(2-) [periplasm] + phosphate [cytosol] | several | 3.6.3.41 | HAKCLJGL_01628 and HAKCLJGL_01627 and HAKCLJGL_01629 and HAKCLJGL_01626 and HAKCLJGL_01625 | -
L-methionine S-oxide transport via ABC system (periplasm) | ATP(4-) [cytosol] + H2O [cytosol] + L-methionine (S)-S-oxide [periplasm] -> ADP(3-) [cytosol] + hydron [cytosol] + L-methionine (S)-S-oxide [cytosol] + phosphate [cytosol] | several | - | - | -
isethionate transport via ABC system (periplasm) | ATP(4-) [cytosol] + H2O [cytosol] + isethionate [periplasm] -> ADP(3-) [cytosol] + hydron [cytosol] + isethionate [cytosol] + phosphate [cytosol] | several | - | (HAKCLJGL_04260 and HAKCLJGL_04259 and HAKCLJGL_04258) or (HAKCLJGL_03649 and HAKCLJGL_03648 and HAKCLJGL_03646) | -
Na+/myo-inositol symporter (periplasm) | myo-inositol [periplasm] + sodium(1+) [periplasm] -> myo-inositol [cytosol] + sodium(1+) [cytosol] | several | - | HAKCLJGL_00060 | -
L-methionine R-oxide transport via ABC system (periplasm) | ATP(4-) [cytosol] + H2O [cytosol] + L-methionine (R)-S-oxide [periplasm] -> ADP(3-) [cytosol] + hydron [cytosol] + L-methionine (R)-S-oxide [cytosol] + phosphate [cytosol] | several | - | - | -
methanesulfonate transport via ABC system (periplasm) | ATP(4-) [cytosol] + H2O [cytosol] + methanesulfonate [periplasm] -> ADP(3-) [cytosol] + hydron [cytosol] + methanesulfonate [cytosol] + phosphate [cytosol] | several | - | HAKCLJGL_03649 and HAKCLJGL_03646 and HAKCLJGL_03648 | -
maltose transport via ABC system (periplasm) | ATP(4-) [cytosol] + H2O [cytosol] + maltose [periplasm] -> ADP(3-) [cytosol] + hydron [cytosol] + maltose [cytosol] + phosphate [cytosol] | several | 3.6.3.19 | HAKCLJGL_05029 and HAKCLJGL_05026 and HAKCLJGL_05030 and HAKCLJGL_05028 | -
Maltohexaose transport via ABC system (periplasm) | Maltohexaose [periplasm] + ATP(4-) [cytosol] + H2O [cytosol] -> Maltohexaose [cytosol] + ADP(3-) [cytosol] + hydron [cytosol] + phosphate [cytosol] | several | - | HAKCLJGL_05028 and HAKCLJGL_05030 and HAKCLJGL_05029 and HAKCLJGL_05026 | -
Maltopentaose transport via ABC system (periplasm) | Maltopentaose [periplasm] + ATP(4-) [cytosol] + H2O [cytosol] -> Maltopentaose [cytosol] + ADP(3-) [cytosol] + hydron [cytosol] + phosphate [cytosol] | several | - | HAKCLJGL_05026 and HAKCLJGL_05030 and HAKCLJGL_05029 and HAKCLJGL_05028 | -
Maltotriose transport via ABC system (periplasm) | Maltotriose [periplasm] + ATP(4-) [cytosol] + H2O [cytosol] -> Maltotriose [cytosol] + ADP(3-) [cytosol] + hydron [cytosol] + phosphate [cytosol] | several | - | HAKCLJGL_05028 and HAKCLJGL_05026 and HAKCLJGL_05029 and HAKCLJGL_05030 | -
Maltotetraose transport via ABC system (periplasm) | Maltotetraose [periplasm] + ATP(4-) [cytosol] + H2O [cytosol] -> Maltotetraose [cytosol] + ADP(3-) [cytosol] + hydron [cytosol] + phosphate [cytosol] | several | - | HAKCLJGL_05029 and HAKCLJGL_05030 and HAKCLJGL_05028 and HAKCLJGL_05026 | -
Mannose-6-phosphate transport via phosphate antiport (periplasm) | alpha-D-mannose 6-phosphate(2-) [periplasm] + 2 phosphate [cytosol] -> alpha-D-mannose 6-phosphate(2-) [cytosol] + 2 phosphate [periplasm] | several | - | HAKCLJGL_00077 | -
Coprogen transport via ABC system (periplasm) | Coprogen [periplasm] + ATP(4-) [cytosol] + H2O [cytosol] -> Coprogen [cytosol] + ADP(3-) [cytosol] + hydron [cytosol] + phosphate [cytosol] | several | - | HAKCLJGL_04525 and HAKCLJGL_04523 and HAKCLJGL_04524 | -
Cobinamide transport via ABC system (uptake, periplasm) | ATP(4-) [cytosol] + cobinamide [periplasm] + H2O [cytosol] -> ADP(3-) [cytosol] + cobinamide [cytosol] + hydron [cytosol] + phosphate [cytosol] | several | 3.6.3.33 | HAKCLJGL_02290 and HAKCLJGL_04518 and HAKCLJGL_02292 | -
mannitol transport via PEP:Pyr PTS (periplasm) | D-mannitol [periplasm] + phosphonatoenolpyruvate [cytosol] -> D-mannitol 1-phosphate(2-) [cytosol] + pyruvate [cytosol] | several | - | (HAKCLJGL_01417 and HAKCLJGL_00200 and HAKCLJGL_01416) or (HAKCLJGL_01417 and HAKCLJGL_00874 and HAKCLJGL_00875 and HAKCLJGL_01416) or (HAKCLJGL_01417 and HAKCLJGL_01131 and HAKCLJGL_01134 and HAKCLJGL_01132 and HAKCLJGL_01416) | -
NMN permease (periplasm) | NMN(-) [periplasm] -> NMN(-) [cytosol] | several | - | HAKCLJGL_03885 | -
Pantothenate sodium symporter (periplasm) | sodium(1+) [periplasm] + (R)-pantothenate [periplasm] -> sodium(1+) [cytosol] + (R)-pantothenate [cytosol] | several | - | HAKCLJGL_00563 | -
D-methionine transport via ABC system (periplasm) | D-Methionine [periplasm] + ATP(4-) [cytosol] + H2O [cytosol] -> D-Methionine [cytosol] + ADP(3-) [cytosol] + hydron [cytosol] + phosphate [cytosol] | several | - | HAKCLJGL_04478 and HAKCLJGL_04477 and HAKCLJGL_04479 | -
L-proline transport via ABC system (periplasm) | ATP(4-) [cytosol] + H2O [cytosol] + L-proline [periplasm] -> ADP(3-) [cytosol] + hydron [cytosol] + phosphate [cytosol] + L-proline [cytosol] | several | - | HAKCLJGL_01158 and HAKCLJGL_01157 and HAKCLJGL_01156 | -
Na+/Proline-L symporter (periplasm) | sodium(1+) [periplasm] + L-proline [periplasm] -> sodium(1+) [cytosol] + L-proline [cytosol] | several | - | HAKCLJGL_03409 | -
putrescine transport via ABC system (periplasm) | ATP(4-) [cytosol] + H2O [cytosol] + 1,4-butanediammonium [periplasm] -> ADP(3-) [cytosol] + hydron [cytosol] + phosphate [cytosol] + 1,4-butanediammonium [cytosol] | several | 3.6.3.31 | (HAKCLJGL_03732 and HAKCLJGL_03731 and HAKCLJGL_03729 and HAKCLJGL_03730) or (HAKCLJGL_02831 and HAKCLJGL_02829 and HAKCLJGL_02830 and HAKCLJGL_02828) or (HAKCLJGL_03123 and HAKCLJGL_03122 and HAKCLJGL_03189 and HAKCLJGL_03190) | -
Adenosylcobalamin transport via ABC system (periplasm) | cobamamide [periplasm] + ATP(4-) [cytosol] + H2O [cytosol] -> cobamamide [cytosol] + ADP(3-) [cytosol] + hydron [cytosol] + phosphate [cytosol] | several | - | HAKCLJGL_02292 and HAKCLJGL_04518 and HAKCLJGL_02290 | -
L-carnitine transport via ABC system (periplasm) | ATP(4-) [cytosol] + (R)-carnitine [periplasm] + H2O [cytosol] -> ADP(3-) [cytosol] + (R)-carnitine [cytosol] + hydron [cytosol] + phosphate [cytosol] | several | - | HAKCLJGL_01156 and HAKCLJGL_01158 and HAKCLJGL_01157 | -
crotonobetaine transport via ABC system (periplasm) | ATP(4-) [cytosol] + (E)-4-(trimethylammonio)but-2-enoate [periplasm] + H2O [cytosol] -> ADP(3-) [cytosol] + (E)-4-(trimethylammonio)but-2-enoate [cytosol] + hydron [cytosol] + phosphate [cytosol] | several | - | HAKCLJGL_01157 and HAKCLJGL_01158 and HAKCLJGL_01156 | -
D-ribose transport via ABC system (periplasm) | ATP(4-) [cytosol] + H2O [cytosol] + D-ribofuranose [periplasm] -> ADP(3-) [cytosol] + hydron [cytosol] + phosphate [cytosol] + D-ribofuranose [cytosol] | several | 3.6.3.17 | (HAKCLJGL_04828 and HAKCLJGL_04830 and HAKCLJGL_04829 and HAKCLJGL_04827) or (HAKCLJGL_05334 and HAKCLJGL_05333 and HAKCLJGL_05335 and HAKCLJGL_05336) | -
Glycerol-3-phosphate : phosphate antiporter (periplasm) | sn-glycerol 3-phosphate(2-) [periplasm] + phosphate [cytosol] -> sn-glycerol 3-phosphate(2-) [cytosol] + phosphate [periplasm] | several | - | HAKCLJGL_01588 | -
glycolate transport via sodium symport (periplasm) | glycolate [periplasm] + sodium(1+) [periplasm] -> glycolate [cytosol] + sodium(1+) [cytosol] | several | - | HAKCLJGL_04994 | -
glycerol transport via channel (periplasm) | glycerol [cytosol] <-> glycerol [periplasm] | several | - | HAKCLJGL_05150 | -
H2O transport via diffusion (periplasm) | H2O [periplasm] <-> H2O [cytosol] | several | - | HAKCLJGL_03705 | -
L-glutamine transport via ABC system (periplasm) | ATP(4-) [cytosol] + L-glutamine [periplasm] + H2O [cytosol] -> ADP(3-) [cytosol] + L-glutamine [cytosol] + hydron [cytosol] + phosphate [cytosol] | several | 3.6.3.21 | HAKCLJGL_03779 and HAKCLJGL_03781 and HAKCLJGL_03780 | -
L-glutamate transport via ABC system (periplasm) | ATP(4-) [cytosol] + L-glutamate(1-) [periplasm] + H2O [cytosol] -> ADP(3-) [cytosol] + L-glutamate(1-) [cytosol] + hydron [cytosol] + phosphate [cytosol] | several | 3.6.3.21 | HAKCLJGL_03983 and HAKCLJGL_03981 and HAKCLJGL_03982 and HAKCLJGL_03984 | -
L-histidine transport via ABC system (periplasm) | ATP(4-) [cytosol] + H2O [cytosol] + L-histidine zwitterion [periplasm] -> ADP(3-) [cytosol] + hydron [cytosol] + L-histidine zwitterion [cytosol] + phosphate [cytosol] | several | 3.6.3.21 | HAKCLJGL_01521 and HAKCLJGL_01522 and HAKCLJGL_01520 and HAKCLJGL_01519 | -
Na+/glutamate symport (periplasm) | L-glutamate(1-) [periplasm] + sodium(1+) [periplasm] -> L-glutamate(1-) [cytosol] + sodium(1+) [cytosol] | several | - | HAKCLJGL_00145 | -
Glyceraldehyde facilitated diffusion (periplasm) | D-glyceraldehyde [periplasm] <-> D-glyceraldehyde [cytosol] | several | - | HAKCLJGL_05150 | -
1,4-alpha-D-glucan transport via ABC system (periplasm) | 1,4-alpha-D-glucan [periplasm] + ATP(4-) [cytosol] + H2O [cytosol] -> 1,4-alpha-D-glucan [cytosol] + ADP(3-) [cytosol] + hydron [cytosol] + phosphate [cytosol] | several | - | HAKCLJGL_05030 and HAKCLJGL_05028 and HAKCLJGL_05026 and HAKCLJGL_05029 | -
D-glucose transport via PEP:Pyr PTS (periplasm) | D-glucopyranose [periplasm] + phosphonatoenolpyruvate [cytosol] -> D-glucopyranose 6-phosphate(2-) [cytosol] + pyruvate [cytosol] | several | - | (HAKCLJGL_02384 and HAKCLJGL_01417 and HAKCLJGL_01415 and HAKCLJGL_01416) or (HAKCLJGL_03210 and HAKCLJGL_01416 and HAKCLJGL_01417 and HAKCLJGL_01415) or (HAKCLJGL_02181 and HAKCLJGL_01417 and HAKCLJGL_02182 and HAKCLJGL_02183 and HAKCLJGL_01416) | -
Urea transport via facilitate diffusion (periplasm) | carbamimidic acid [periplasm] <-> carbamimidic acid [cytosol] | several | - | HAKCLJGL_05150 | -
sn-Glycerol 3-phosphate transport via ABC system (periplasm) | ATP(4-) [cytosol] + sn-glycerol 3-phosphate(2-) [periplasm] + H2O [cytosol] -> ADP(3-) [cytosol] + sn-glycerol 3-phosphate(2-) [cytosol] + hydron [cytosol] + phosphate [cytosol] | several | 3.6.3.20 | HAKCLJGL_00385 and HAKCLJGL_00386 and HAKCLJGL_00384 and HAKCLJGL_00387 | -
N-acetylmuramate transport via PEP:Pyr PTS (periplasm) | N-Acetylmuramate [periplasm] + phosphonatoenolpyruvate [cytosol] -> N-acetyl-beta-muramate 6-phosphate [cytosol] + pyruvate [cytosol] | several | - | HAKCLJGL_01415 and HAKCLJGL_01416 and HAKCLJGL_01417 and HAKCLJGL_01404 | -
D-galactose transport via ABC system (periplasm) | ATP(4-) [cytosol] + alpha-D-galactose [periplasm] + H2O [cytosol] -> ADP(3-) [cytosol] + alpha-D-galactose [cytosol] + hydron [cytosol] + phosphate [cytosol] | several | 3.6.3.17 | (HAKCLJGL_01677 and HAKCLJGL_01676 and HAKCLJGL_01675) or (HAKCLJGL_04830 and HAKCLJGL_04828 and HAKCLJGL_04829 and HAKCLJGL_04827) | -
Aerobactin transport via ABC system (periplasm) | Aerobactin [periplasm] + ATP(4-) [cytosol] + H2O [cytosol] -> Aerobactin [cytosol] + ADP(3-) [cytosol] + hydron [cytosol] + phosphate [cytosol] | several | - | HAKCLJGL_04525 and HAKCLJGL_04523 and HAKCLJGL_04524 | -
arsenite efflux via ATP hydrolysis (periplasm) | arsenite(3-) [cytosol] + ATP(4-) [cytosol] + H2O [cytosol] -> ADP(3-) [cytosol] + arsenite(3-) [periplasm] + hydron [cytosol] + phosphate [cytosol] | several | 3.6.3.16 | HAKCLJGL_00307 | -
cellobiose transport via PEP:Pyr PTS | cellobiose [extracellular space] + phosphonatoenolpyruvate [cytosol] -> 6-phosphonato-beta-D-glucosyl-(1->4)-D-glucose(2-) [cytosol] + pyruvate [cytosol] | several | - | (HAKCLJGL_01120 and HAKCLJGL_01416 and HAKCLJGL_01417) or (HAKCLJGL_01416 and (HAKCLJGL_02264 and HAKCLJGL_02265 and HAKCLJGL_02266) and HAKCLJGL_01417) | -
D-mannose transport via PEP:Pyr PTS (periplasm) | D-mannopyranose [periplasm] + phosphonatoenolpyruvate [cytosol] -> alpha-D-mannose 6-phosphate(2-) [cytosol] + pyruvate [cytosol] | several | - | HAKCLJGL_02181 and HAKCLJGL_02182 and HAKCLJGL_02183 and HAKCLJGL_01416 and HAKCLJGL_01417 | -
maltose transport via PEP:Pyr PTS (periplasm) | maltose [periplasm] + phosphonatoenolpyruvate [cytosol] -> alpha-maltose 6'-phosphate(2-) [cytosol] + pyruvate [cytosol] | several | - | HAKCLJGL_02384 and HAKCLJGL_01415 and HAKCLJGL_01417 and HAKCLJGL_01416 | -
D-cysteine uptake via ABC system (periplasm) | ATP(4-) [cytosol] + D-cysteine zwitterion [periplasm] + H2O [cytosol] -> ADP(3-) [cytosol] + D-cysteine zwitterion [cytosol] + hydron [cytosol] + phosphate [cytosol] | several | - | - | -
D-glucose transport via ABC system (periplasm) | ATP(4-) [cytosol] + D-glucopyranose [periplasm] + H2O [cytosol] -> ADP(3-) [cytosol] + D-glucopyranose [cytosol] + hydron [cytosol] + phosphate [cytosol] | several | 3.6.3.17 | HAKCLJGL_01676 and HAKCLJGL_01677 and HAKCLJGL_01675 | -
O-Acetyl-L-serine export via facilitated transport | O-acetyl-L-serine [cytosol] -> O-acetyl-L-serine [periplasm] | several | - | HAKCLJGL_01256 or HAKCLJGL_02733 | -
2-Acyl-sn-glycero-3-phosphoethanolamine (n-C12:0) transporter via facilitated diffusion (periplasm) | 2-Acyl-sn-glycero-3-phosphoethanolamine (n-C12:0) [periplasm] -> 2-Acyl-sn-glycero-3-phosphoethanolamine (n-C12:0) [cytosol] | several | - | HAKCLJGL_00994 | -
sn-glycerol-3-phosphoglycerol transport via ABC system (periplasm) | ATP(4-) [cytosol] + sn-glycero-3-phosphoglycerol(1-) [periplasm] + H2O [cytosol] -> ADP(3-) [cytosol] + sn-glycero-3-phosphoglycerol(1-) [cytosol] + hydron [cytosol] + phosphate [cytosol] | several | - | HAKCLJGL_00387 and HAKCLJGL_00386 and HAKCLJGL_00384 and HAKCLJGL_00385 | -
sn-glycerol-3-phosphoethanolamine transport via ABC system (periplasm) | ATP(4-) [cytosol] + 1-(sn-glycero-3-O-phosphonato)-1D-myo-inositol [periplasm] + H2O [cytosol] -> ADP(3-) [cytosol] + 1-(sn-glycero-3-O-phosphonato)-1D-myo-inositol [cytosol] + hydron [cytosol] + phosphate [cytosol] | several | - | HAKCLJGL_00387 and HAKCLJGL_00386 and HAKCLJGL_00384 and HAKCLJGL_00385 | -
sn-glycerol-3-phosphoserine transport via ABC system (periplasm) | ATP(4-) [cytosol] + sn-glycero-3-phosphoserine(1-) [periplasm] + H2O [cytosol] -> ADP(3-) [cytosol] + sn-glycero-3-phosphoserine(1-) [cytosol] + hydron [cytosol] + phosphate [cytosol] | several | - | HAKCLJGL_00387 and HAKCLJGL_00386 and HAKCLJGL_00384 and HAKCLJGL_00385 | -
2-Acyl-sn-glycero-3-phosphatidate (n-C12:0) transporter via facilitated diffusion (periplasm) | 2-dodecanoyl-sn-glycerol 3-phosphate [periplasm] -> 2-dodecanoyl-sn-glycerol 3-phosphate [cytosol] | several | - | HAKCLJGL_00994 | -
2-Acyl-sn-glycero-3-phosphoglycerol (n-C18:0) transporter via facilitated diffusion (periplasm) | 2-Acyl-sn-glycero-3-phosphoglycerol (n-C18:0) [periplasm] -> 2-Acyl-sn-glycero-3-phosphoglycerol (n-C18:0) [cytosol] | several | - | HAKCLJGL_00994 | -
2-Acyl-sn-glycero-3-phosphoglycerol (n-C14:1) transporter via facilitated diffusion (periplasm) | 2-Acyl-sn-glycero-3-phosphoglycerol (n-C14:1) [periplasm] -> 2-Acyl-sn-glycero-3-phosphoglycerol (n-C14:1) [cytosol] | several | - | HAKCLJGL_00994 | -
2-Acyl-sn-glycero-3-phosphoglycerol (n-C16:1) transporter via facilitated diffusion (periplasm) | 2-Acyl-sn-glycero-3-phosphoglycerol (n-C16:1) [periplasm] -> 2-Acyl-sn-glycero-3-phosphoglycerol (n-C16:1) [cytosol] | several | - | HAKCLJGL_00994 | -
2-Acyl-sn-glycero-3-phosphoglycerol (n-C18:1) transporter via facilitated diffusion (periplasm) | 2-Acyl-sn-glycero-3-phosphoglycerol (n-C18:1) [periplasm] -> 2-Acyl-sn-glycero-3-phosphoglycerol (n-C18:1) [cytosol] | several | - | HAKCLJGL_00994 | -
Phosphatidylglycerol transport via ABC system (n-C16:1, periplasm) | Phosphatidylglycerol (dihexadec-9-enoyl, n-C16:1) [cytosol] + ATP(4-) [cytosol] + H2O [cytosol] -> Phosphatidylglycerol (dihexadec-9-enoyl, n-C16:1) [periplasm] + ADP(3-) [cytosol] + hydron [cytosol] + phosphate [cytosol] | several | - | HAKCLJGL_03668 | -
Phosphatidylglycerophosphate transport via ABC system (n-C12:0, periplasm) | Phosphatidylglycerophosphate (didodecanoyl, n-C12:0) [cytosol] + ATP(4-) [cytosol] + H2O [cytosol] -> Phosphatidylglycerophosphate (didodecanoyl, n-C12:0) [periplasm] + ADP(3-) [cytosol] + hydron [cytosol] + phosphate [cytosol] | several | - | HAKCLJGL_03668 | -
Phosphatidylglycerophosphate transport via ABC system (n-C16:1, periplasm) | Phosphatidylglycerophosphate (dihexadec-9-enoyl, n-C16:1) [cytosol] + ATP(4-) [cytosol] + H2O [cytosol] -> Phosphatidylglycerophosphate (dihexadec-9-enoyl, n-C16:1) [periplasm] + ADP(3-) [cytosol] + hydron [cytosol] + phosphate [cytosol] | several | - | HAKCLJGL_03668 | -
Phosphatidylglycerophosphate transport via ABC system (n-C18:1, periplasm) | Phosphatidylglycerophosphate (dioctadec-11-enoyl, n-C18:1) [cytosol] + ATP(4-) [cytosol] + H2O [cytosol] -> Phosphatidylglycerophosphate (dioctadec-11-enoyl, n-C18:1) [periplasm] + ADP(3-) [cytosol] + hydron [cytosol] + phosphate [cytosol] | several | - | HAKCLJGL_03668 | -
Phosphatidate transport via ABC system (n-C12:0, periplasm) | 1,2-didodecanoyl-sn-glycerol 3-phosphate [cytosol] + ATP(4-) [cytosol] + H2O [cytosol] -> 1,2-didodecanoyl-sn-glycerol 3-phosphate [periplasm] + ADP(3-) [cytosol] + hydron [cytosol] + phosphate [cytosol] | several | - | HAKCLJGL_03668 | -
phosphatidate transport via ABC system (n-C16:0, periplasm) | ATP(4-) [cytosol] + H2O [cytosol] + 1,2-dihexadecanoyl-sn-glycerol-3-phosphate(2-) [cytosol] -> ADP(3-) [cytosol] + hydron [cytosol] + 1,2-dihexadecanoyl-sn-glycerol-3-phosphate(2-) [periplasm] + phosphate [cytosol] | several | - | HAKCLJGL_03668 | -
D-alanyl-D-alanine (DalaDala) transport via ABC system (periplasm) | D-alanyl-D-alanine zwitterion [periplasm] + ATP(4-) [cytosol] + H2O [cytosol] -> ADP(3-) [cytosol] + D-alanyl-D-alanine zwitterion [cytosol] + hydron [cytosol] + phosphate [cytosol] | several | - | (HAKCLJGL_00253 and HAKCLJGL_00255 and HAKCLJGL_00254 and HAKCLJGL_00257 and HAKCLJGL_00256) or (HAKCLJGL_02779 and HAKCLJGL_02780 and HAKCLJGL_02783 and HAKCLJGL_02781 and HAKCLJGL_02782) | -
sn-glycerol-3-phosphoethanolamine transport via ABC system (periplasm) | ATP(4-) [cytosol] + glycerophosphatidylethanolamine [periplasm] + H2O [cytosol] -> ADP(3-) [cytosol] + glycerophosphatidylethanolamine [cytosol] + hydron [cytosol] + phosphate [cytosol] | several | - | HAKCLJGL_00387 and HAKCLJGL_00386 and HAKCLJGL_00384 and HAKCLJGL_00385 | -
sn-glycerol-3-phosphocholine transport via ABC system (periplasm) | ATP(4-) [cytosol] + choline alfoscerate [periplasm] + H2O [cytosol] -> ADP(3-) [cytosol] + choline alfoscerate [cytosol] + hydron [cytosol] + phosphate [cytosol] | several | - | HAKCLJGL_00387 and HAKCLJGL_00386 and HAKCLJGL_00384 and HAKCLJGL_00385 | -
Phosphatidate transport via ABC system (n-C18:1, periplasm) | 1,2-dioctadec-11-enoyl-sn-glycerol 3-phosphate [cytosol] + ATP(4-) [cytosol] + H2O [cytosol] -> 1,2-dioctadec-11-enoyl-sn-glycerol 3-phosphate [periplasm] + ADP(3-) [cytosol] + hydron [cytosol] + phosphate [cytosol] | several | - | HAKCLJGL_03668 | -
1,2 diacylglycerol transport via flipping (periplasm to cytoplasm, n-C14:1) | 1,2-di-(7Z-tetradecenoyl)-sn-glycerol [periplasm] -> 1,2-di-(7Z-tetradecenoyl)-sn-glycerol [cytosol] | several | - | - | -
L-Prolinylglycine (Pro-Gly) transport via ABC system (periplasm) | ATP(4-) [cytosol] + H2O [cytosol] + L-prolinylglycine zwitterion [periplasm] -> ADP(3-) [cytosol] + hydron [cytosol] + phosphate [cytosol] + L-prolinylglycine zwitterion [cytosol] | several | - | HAKCLJGL_00253 and HAKCLJGL_00255 and HAKCLJGL_00257 and HAKCLJGL_00256 and HAKCLJGL_00254 | -
2-Acyl-sn-glycero-3-phosphoglycerol (n-C14:0) transporter via facilitated diffusion (periplasm) | 2-Acyl-sn-glycero-3-phosphoglycerol (n-C14:0) [periplasm] -> 2-Acyl-sn-glycero-3-phosphoglycerol (n-C14:0) [cytosol] | several | - | HAKCLJGL_00994 | -
2-Acyl-sn-glycero-3-phosphoglycerol (n-C16:0) transporter via facilitated diffusion (periplasm) | 2-Acyl-sn-glycero-3-phosphoglycerol (n-C16:0) [periplasm] -> 2-Acyl-sn-glycero-3-phosphoglycerol (n-C16:0) [cytosol] | several | - | HAKCLJGL_00994 | -
Phosphatidylglycerol transport via ABC system (n-C16:0, periplasm) | Phosphatidylglycerol (dihexadecanoyl, n-C16:0) [cytosol] + ATP(4-) [cytosol] + H2O [cytosol] -> Phosphatidylglycerol (dihexadecanoyl, n-C16:0) [periplasm] + ADP(3-) [cytosol] + hydron [cytosol] + phosphate [cytosol] | several | - | HAKCLJGL_03668 | -
Fructose transport via PEP:Pyr PTS (f6p generating) (periplasm) | beta-D-fructofuranose [periplasm] + phosphonatoenolpyruvate [cytosol] -> beta-D-fructofuranose 6-phosphate(2-) [cytosol] + pyruvate [cytosol] | several | - | HAKCLJGL_02182 and HAKCLJGL_02183 and HAKCLJGL_01416 and HAKCLJGL_02181 and HAKCLJGL_01417 | -
Phosphatidylglycerophosphate transport via ABC system (n-C14:0, periplasm) | Phosphatidylglycerophosphate (ditetradecanoyl, n-C14:0) [cytosol] + ATP(4-) [cytosol] + H2O [cytosol] -> Phosphatidylglycerophosphate (ditetradecanoyl, n-C14:0) [periplasm] + ADP(3-) [cytosol] + hydron [cytosol] + phosphate [cytosol] | several | - | HAKCLJGL_03668 | -
Glucose-6-phosphate transport via phosphate antiport (periplasm) | D-glucopyranose 6-phosphate(2-) [periplasm] + 2 phosphate [cytosol] -> D-glucopyranose 6-phosphate(2-) [cytosol] + 2 phosphate [periplasm] | several | - | HAKCLJGL_00077 | -
(S)-Propane-1,2-diol facilitated transport (periplasm) | (S)-propane-1,2-diol [periplasm] <-> (S)-propane-1,2-diol [cytosol] | several | - | - | -
D-glucosamine transport via PEP:Pyr PTS (periplasm) | 2-ammonio-2-deoxy-D-glucopyranose [periplasm] + phosphonatoenolpyruvate [cytosol] -> alpha-D-glucosamine 6-phosphate(1-) [cytosol] + pyruvate [cytosol] | several | - | HAKCLJGL_01417 and HAKCLJGL_01416 and HAKCLJGL_02181 and HAKCLJGL_02183 and HAKCLJGL_02182 | -
(R)-Propane-1,2-diol facilitated transport (periplasm) | (R)-propane-1,2-diol [periplasm] <-> (R)-propane-1,2-diol [cytosol] | several | - | - | -
KDO(2)-lipid IV A transport via ABC system (periplasm) | ATP(4-) [cytosol] + H2O [cytosol] + (KDO)2-lipid IVA(6-) [cytosol] -> ADP(3-) [cytosol] + hydron [cytosol] + (KDO)2-lipid IVA(6-) [periplasm] + phosphate [cytosol] | several | - | HAKCLJGL_03668 | -
Fructose-6-phosphate transport via phosphate antiport (periplasm) | beta-D-fructofuranose 6-phosphate(2-) [periplasm] + 2 phosphate [cytosol] -> beta-D-fructofuranose 6-phosphate(2-) [cytosol] + 2 phosphate [periplasm] | several | - | HAKCLJGL_00077 | -
propanal transport via channel (periplasm) | propanal [cytosol] <-> propanal [periplasm] | several | - | - | -